Integrated stress response (ISR) signaling pathway - Leclercia sp. W6
KEGG pathway ley04156
Organism: Leclercia sp. W6 (Prokaryotes > Bacteria > Enterobacteria > Leclercia)
Genes are placed on KEGG's reference pathway by orthology. The organism may not use every step.
Class: Cellular Processes > Cell growth and death

Genes:
* DVA43_12480: molecular chaperone HtpG [K04079]
* DVA43_11505: tRNA-Met [K14230]
* DVA43_11525: tRNA-Met [K14230]
* DVA43_20840: tRNA-Met [K14230]
* DVA43_21870: tRNA-Met [K14230]
* DVA43_23065: tRNA-Met [K14230]
* DVA43_23070: tRNA-Met [K14230]
* DVA43_23075: tRNA-Met [K14230]
* DVA43_14350: molecular chaperone DnaK [K04043]
* groL (DVA43_15845): chaperonin GroEL [K04077; EC 5.6.1.7]
* DVA43_04440: gamma-glutamylcyclotransferase [K07232; EC 4.3.2.7]
